AGORA2 Salmonella enterica subsp enterica serovar Agona str 66 F 99: Nitrogen metabolism
Organism: Salmonella enterica subsp enterica serovar Agona str 66 F 99
4 reactions and 4 genes.

reaction | equation | compartment | EC | gene rule | PMID
HAMNOR: NADH:hydroxylamine oxidoreductase | Water + Nicotinamide adenine dinucleotide + Ammonium <-> 2 proton + Hydroxylamine + Nicotinamide adenine dinucleotide - reduced | cytosol | - | SA66_RS07645 or WP_000458785.1 | -
NODOx: nitric oxide dioxygenase | Nicotinamide adenine dinucleotide - reduced + 2 Nitric oxide + 2 O2 -> proton + Nicotinamide adenine dinucleotide + 2 Nitrate | cytosol | 1.14.12.17 | 1265634.3.1797_88.peg | -
NODOy: nitric oxide dioxygenase | Nicotinamide adenine dinucleotide phosphate - reduced + 2 Nitric oxide + 2 O2 -> proton + Nicotinamide adenine dinucleotide phosphate + 2 Nitrate | cytosol | 1.14.12.17 | 1265634.3.1797_88.peg | -
UGLYCH: Ureidoglycolate hydrolase | Water + 2 proton + (-)-Ureidoglycolate -> Carbon dioxide + glyoxylate + 2 Ammonium | cytosol | 3.5.3.19 | SA66_RS09720 | -

Genes: SA66_RS07645, WP_000458785.1, 1265634.3.1797_88.peg, SA66_RS09720